KBase model GCF_000018265.1: Reactions with no subsystem (part 1 of 2)
Organism: Salinispora arenicola CNS-205
230 reactions and 244 genes.

reaction | equation | compartment | EC | gene rule | PMID
rxn10298_c0: palmitoyl-lipoteichoic acid synthesis (n=24), linked, glucose substituted | 24 UDP-glucose + Palmitoyllipoteichoic acid (n=24), linked, unsubstituted <-> 24 UDP + Palmitoyllipoteichoic acid (n=24), linked, glucose substituted | cytosol | 2.4.1.52 | SARE_RS17590 | -
rxn05250_c0: FACOAL160(ISO) | ATP + CoA + fa6 -> PPi + AMP + fa6coa | cytosol | 6.2.1.3 | SARE_RS17115 and SARE_RS05160 and SARE_RS15345 and SARE_RS13050 and SARE_RS15355 and SARE_RS14000 and SARE_RS13130 and SARE_RS02465 and SARE_RS05230 and SARE_RS14930 and SARE_RS10940 and SARE_RS09320 and SARE_RS05175 and SARE_RS13900 and SARE_RS12545 and SARE_RS01780 and SARE_RS13910 and SARE_RS13100 | -
rxn10219_c0: isohexadecanoyl-1-acylglycerol-3-phosphate O-acyltransferase | fa6coa + 1-isohexadecanoyl-sn-glycerol 3-phosphate -> CoA + H+ + 1,2-diisohexadecanoyl-sn-glycerol 3-phosphate | cytosol | 2.3.1.51 | SARE_RS18830 and SARE_RS19235 and SARE_RS05740 and SARE_RS19860 | -
rxn10225_c0: isohexadecanoyl-phosphatidate cytidylyltransferase | CTP + 1,2-diisohexadecanoyl-sn-glycerol 3-phosphate <-> PPi + H+ + CDP-1,2-diisohexadecanoylglycerol | cytosol | 2.7.7.41 | SARE_RS06110 | -
rxn10231_c0: isohexadecanoyl-CDPdiacylglycerol-serine O-phosphatidyltransferase | L-Serine + CDP-1,2-diisohexadecanoylglycerol -> CMP + 2 H+ + Diisohexadecanoylphosphatidylserine | cytosol | 2.7.8.8 | SARE_RS20610 | -
rxn10237_c0: isohexadecanoyl-phosphatidylserine decarboxylase | 2 H+ + Diisohexadecanoylphosphatidylserine <-> CO2 + Diisohexadecanoylphosphatidylethanolamine | cytosol | 4.1.1.65 | SARE_RS20605 | -
rxn10264_c0: isohexadecanoyl-CDPdiacylglycerol:sn-glycerol-3-phosphate 3-phosphatidyltransferase | Glycerol-3-phosphate + CDP-1,2-diisohexadecanoylglycerol <-> CMP + Diisohexadecanoylphosphatidylglycerophosphate | cytosol | 2.7.8.5 | SARE_RS16955 and SARE_RS08755 and SARE_RS12375 and SARE_RS06685 | -
rxn10210_c0: isohexadecanoyl-glycerol-3-phosphate O-acyltransferase | Glycerol-3-phosphate + fa6coa -> CoA + 1-isohexadecanoyl-sn-glycerol 3-phosphate | cytosol | 2.3.1.15 | SARE_RS05840 | -
rxn05456_c0: 14-methyl-pentadecanoyl-ACP:[acyl-carrier-protein] transferase | CoA + 2 H+ + 14-methyl-pentadecanoyl-ACP <-> fa6coa + ACP | cytosol | 2.3.1.0 | SARE_RS17665 and SARE_RS06170 | -
rxn05457_c0: [Acyl-carrier-protein] acetyltransferase | CoA + Myristoyl-ACP <-> Myristoyl-CoA + ACP | cytosol | - | SARE_RS17665 and SARE_RS06170 | -
rxn10203_c0: myristoyl-glycerol-3-phosphate O-acyltransferase | Glycerol-3-phosphate + Myristoyl-CoA -> CoA + 1-tetradecanoyl-sn-glycerol 3-phosphate | cytosol | 2.3.1.15 | SARE_RS05840 | -
rxn10212_c0: myristoyl-1-acylglycerol-3-phosphate O-acyltransferase | H+ + Myristoyl-CoA + 1-tetradecanoyl-sn-glycerol 3-phosphate -> CoA + 1,2-ditetradecanoyl-sn-glycerol 3-phosphate | cytosol | 2.3.1.51 | SARE_RS18830 and SARE_RS05740 and SARE_RS19235 and SARE_RS19860 | -
rxn05459_c0: stearyl-ACP:[acyl-carrier-protein] transferase | CoA + H+ + Octodecanoyl-ACP <-> strcoa + ACP | cytosol | 2.3.1.3 | SARE_RS17665 and SARE_RS06170 | -
rxn10213_c0: stearoyl-1-acylglycerol-3-phosphate O-acyltransferase | H+ + strcoa + 1-octadecanoyl-sn-glycerol 3-phosphate -> CoA + 1,2-dioctadecanoyl-sn-glycerol 3-phosphate | cytosol | 2.3.1.51 | SARE_RS18830 and SARE_RS05740 and SARE_RS19235 and SARE_RS19860 | -
rxn05453_c0: 13-methyl-tetra-decanoyl-ACP:[acyl-carrier-protein] transferase | CoA + 2 H+ + 13-methyl-tetra-decanoyl-ACP <-> fa3coa + ACP | cytosol | 2.3.1.0 | SARE_RS17665 and SARE_RS06170 | -
rxn10208_c0: isopentadecanoyl-glycerol-3-phosphate O-acyltransferase | Glycerol-3-phosphate + fa3coa -> CoA + 1-isopentadecanoyl-sn-glycerol 3-phosphate | cytosol | 2.3.1.15 | SARE_RS05840 | -
rxn10217_c0: isopentadecanoyl-1-acylglycerol-3-phosphate O-acyltransferase | fa3coa + 1-isopentadecanoyl-sn-glycerol 3-phosphate -> CoA + H+ + 1,2-diisopentadecanoyl-sn-glycerol 3-phosphate | cytosol | 2.3.1.51 | SARE_RS18830 and SARE_RS05740 and SARE_RS19235 and SARE_RS19860 | -
rxn10223_c0: isopentadecanoyl-phosphatidate cytidylyltransferase | CTP + 1,2-diisopentadecanoyl-sn-glycerol 3-phosphate <-> PPi + H+ + CDP-1,2-diisopentadecanoylglycerol | cytosol | 2.7.7.41 | SARE_RS06110 | -
rxn10262_c0: isopentadecanoyl-CDPdiacylglycerol:sn-glycerol-3-phosphate 3-phosphatidyltransferase | Glycerol-3-phosphate + CDP-1,2-diisopentadecanoylglycerol <-> CMP + Diisopentadecanoylphosphatidylglycerophosphate | cytosol | 2.7.8.5 | SARE_RS16955 and SARE_RS08755 and SARE_RS12375 and SARE_RS06685 | -
rxn10229_c0: isopentadecanoyl-CDPdiacylglycerol-serine O-phosphatidyltransferase | L-Serine + CDP-1,2-diisopentadecanoylglycerol -> CMP + 2 H+ + Diisopentadecanoylphosphatidylserine | cytosol | 2.7.8.8 | SARE_RS20610 | -
rxn10235_c0: isopentadecanoyl-phosphatidylserine decarboxylase | 2 H+ + Diisopentadecanoylphosphatidylserine <-> CO2 + Diisopentadecanoylphosphatidylethanolamine | cytosol | 4.1.1.65 | SARE_RS20605 | -
rxn05358_c0: 2-methylbutanoyl-CoA:[acyl-carrier-protein] transferase | 2-Methylbutyryl-CoA + ACP <-> CoA + H+ + 2-methylbutyryl-ACP | cytosol | 2.3.1.0 | SARE_RS17665 and SARE_RS06170 | -
rxn05359_c0: 4-methyl-3-oxo-hexanoyl-ACP:malonyl-[acyl-carrier-protein] C-acyltransferase (decarboxylating) | Malonyl-acyl-carrierprotein- + 2-methylbutyryl-ACP -> CO2 + ACP + 4-methyl-3-oxo-hexanoyl-ACP | cytosol | 2.3.1.0 | SARE_RS13095 and SARE_RS10195 and SARE_RS10010 and SARE_RS13110 and SARE_RS05280 and SARE_RS17670 and SARE_RS10625 and SARE_RS17680 and SARE_RS02410 | -
rxn05408_c0: 2-methylpropionyl-CoA:[acyl-carrier-protein] transferase | Isobutyryl-CoA + ACP <-> CoA + H+ + isobutyryl-ACP | cytosol | 2.3.1.0 | SARE_RS17665 and SARE_RS06170 | -
rxn05409_c0: 2-methylpropionyl-ACP:malonyl-[acyl-carrier-protein] C-acyltransferase (decarboxylating) | Malonyl-acyl-carrierprotein- + isobutyryl-ACP -> CO2 + ACP + 4-methyl-3-oxo-pentanoyl-ACP | cytosol | 2.3.1.0 | SARE_RS13095 and SARE_RS10195 and SARE_RS02410 and SARE_RS13110 and SARE_RS05280 and SARE_RS17670 and SARE_RS10625 and SARE_RS17680 and SARE_RS10010 | -
rxn05452_c0: 14-methyl-hexa-decanoyl-ACP:[acyl-carrier-protein] transferase | CoA + 2 H+ + 14-methyl-hexa-decanoyl-ACP <-> fa12coa + ACP | cytosol | 2.3.1.0 | SARE_RS17665 and SARE_RS06170 | -
rxn10215_c0: anteisoheptadecanoyl-1-acylglycerol-3-phosphate O-acyltransferase | fa12coa + 1-anteisoheptadecanoyl-sn-glycerol 3-phosphate -> CoA + H+ + 1,2-dianteisoheptadecanoyl-sn-glycerol 3-phosphate | cytosol | 2.3.1.51 | SARE_RS18830 and SARE_RS05740 and SARE_RS19235 and SARE_RS19860 | -
rxn10221_c0: anteisoheptadecanoyl-phosphatidate cytidylyltransferase | CTP + 1,2-dianteisoheptadecanoyl-sn-glycerol 3-phosphate <-> PPi + H+ + CDP-1,2-dianteisoheptadecanoylglycerol | cytosol | 2.7.7.41 | SARE_RS06110 | -
rxn10227_c0: anteisoheptadecanoyl-CDPdiacylglycerol-serine O-phosphatidyltransferase | L-Serine + CDP-1,2-dianteisoheptadecanoylglycerol -> CMP + 2 H+ + Dianteisoheptadecanoylphosphatidylserine | cytosol | 2.7.8.8 | SARE_RS20610 | -
rxn10233_c0: anteisoheptadecanoyl-phosphatidylserine decarboxylase | 2 H+ + Dianteisoheptadecanoylphosphatidylserine <-> CO2 + Dianteisoheptadecanoylphosphatidylethanolamine | cytosol | 4.1.1.65 | SARE_RS20605 | -
bio1_biomass: GramNegativeBiomass auto biomass | 35.5403 H2O + 40.1102 ATP + 0.00309647 NAD + 0.00309647 NADP + 0.00309647 CoA + 0.00309647 FAD + 0.00309647 Pyridoxal phosphate + 0.00309647 S-Adenosyl-L-methionine + 0.219088 L-Glutamate + 0.00309647 Heme + 0.00309647 Mn2+ + 0.50987 Glycine + 0.00309647 Zn2+ + 0.427934 L-Alanine + 0.135407 GTP + 0.285438 L-Lysine + 0.200831 L-Aspartate + 0.00309647 GSH + 0.00309647 Sulfate + 0.246697 L-Arginine + 0.0841036 CTP + 0.219088 L-Glutamine + 0.179456 L-Serine + 0.00309647 TPP + 0.00309647 Cu2+ + 0.127801 L-Methionine + 0.0908319 UTP + 0.00309647 Ca2+ + 0.0472019 L-Tryptophan + 0.154519 L-Phenylalanine + 0.120677 L-Tyrosine + 0.0761465 L-Cysteine + 0.00309647 Tetrahydrofolate + 0.00309647 Cl- + 0.375389 L-Leucine + 0.00977064 dATP + 0.00309647 Putrescine + 0.0792636 L-Histidine + 0.184355 L-Proline + 0.200831 L-Asparagine + 0.00309647 Co2+ + 0.352233 L-Valine + 0.211073 L-Threonine + 0.00309647 Calomide + 0.00309647 10-Formyltetrahydrofolate + 0.00309647 K+ + 0.00309647 Riboflavin + 0.0222642 dGTP + 0.00309647 Mg + 0.00309647 Spermidine + 0.241799 L-Isoleucine + 0.00309647 5-Methyltetrahydrofolate + 0.0222642 dCTP + 0.00977064 TTP + 0.00309647 Siroheme + 0.0250106 Bactoprenyl diphosphate + 0.00309647 Fe2+ + 0.00309647 fe3 + 0.00309647 ACP + 0.00309647 2-Demethylmenaquinone 8 + 0.0250106 core oligosaccharide lipid A + 0.00309647 Menaquinone 8 + 0.010648 phosphatidylethanolamine dioctadecanoyl + 0.010648 Phosphatidylglycerol dioctadecanoyl + 0.00309647 Ubiquinone-8 + 0.0250106 Peptidoglycan polymer (n subunits) + 0.010648 Diisoheptadecanoylphosphatidylethanolamine + 0.010648 Dianteisoheptadecanoylphosphatidylethanolamine + 0.010648 Diisoheptadecanoylphosphatidylglycerol + 0.010648 Dianteisoheptadecanoylphosphatidylglycerol + 0.010648 Stearoylcardiolipin (B. subtilis) + 0.010648 Isoheptadecanoylcardiolipin (B. subtilis) + 0.010648 Anteisoheptadecanoylcardiolipin (B. subtilis) + Protein biosynthesis + DNA replication + RNA transcription -> 40 ADP + 39.9969 Phosphate + 0.484588 PPi + 40 H+ + 0.00309647 Dimethylbenzimidazole + 0.00309647 Cobinamide + Biomass + 0.00309647 apo-ACP + 0.0250106 Peptidoglycan polymer (n-1 subunits) | cytosol | - | - | -
rxn10195_c0: Teichoic acid (glucose substituted) export | Prenol-45n teichoic acid-glucose substituted + Peptidoglycan polymer (n-1 subunits) <-> H+ + Undecaprenylphosphate + glycerol teichoic acid (n=45), linked, glucose substituted | cytosol | 3.6.3.40 | SARE_RS08300 | -
rxn10194_c0: Teichoic acid (unsubstituted) export | Prenol-45n teichoic acid + Peptidoglycan polymer (n-1 subunits) <-> H+ + Undecaprenylphosphate + glycerol teichoic acid (n=45), linked, unsubstituted | cytosol | 3.6.3.40 | SARE_RS08300 | -
rxn10196_c0: Teichoic acid (D-alanine substituted) export | Prenol-45n teichoic acid-alanine substituted + Peptidoglycan polymer (n-1 subunits) <-> H+ + Undecaprenylphosphate + glycerol teichoic acid (n=45), linked, D-ala substituted | cytosol | 3.6.3.40 | SARE_RS08300 | -
rxn10199_c0: Peptidoglycan subunit synthesis | Undecaprenyl-diphospho-N-acetylmuramoyl--N-acetylglucosamine-L-ala-D-glu-meso-2-6-diaminopimeloyl-D-ala-D-ala + Peptidoglycan polymer (n-1 subunits) <-> Bactoprenyl diphosphate + Peptidoglycan polymer (n subunits) | cytosol | - | SARE_RS19630 and SARE_RS23415 and SARE_RS15810 and SARE_RS19140 and SARE_RS24820 | -
rxn10260_c0: anteisoheptadecanoyl-CDPdiacylglycerol:sn-glycerol-3-phosphate 3-phosphatidyltransferase | Glycerol-3-phosphate + CDP-1,2-dianteisoheptadecanoylglycerol <-> CMP + Dianteisoheptadecanoylphosphatidylglycerophosphate | cytosol | 2.7.8.5 | SARE_RS16955 and SARE_RS08755 and SARE_RS12375 and SARE_RS06685 | -
rxn10266_c0: anteisoheptadecanoyl-Phosphatidylglycerophosphate phosphohydrolase | H2O + Dianteisoheptadecanoylphosphatidylglycerophosphate -> Phosphate + H+ + Dianteisoheptadecanoylphosphatidylglycerol | cytosol | 3.1.3.27 | - | -
rxn10338_c0: anteisoheptadecanoyl-cardiolipin synthase | 2 Dianteisoheptadecanoylphosphatidylglycerol -> Glycerol + Anteisoheptadecanoylcardiolipin (B. subtilis) | cytosol | - | - | -
rxn10206_c0: anteisoheptadecanoyl-glycerol-3-phosphate O-acyltransferase | Glycerol-3-phosphate + fa12coa -> CoA + 1-anteisoheptadecanoyl-sn-glycerol 3-phosphate | cytosol | 2.3.1.15 | SARE_RS05840 | -
rxn05451_c0: 12-methyl-tetra-decanoyl-ACP:[acyl-carrier-protein] transferase | CoA + 2 H+ + 12-methyl-tetra-decanoyl-ACP <-> fa4coa + ACP | cytosol | 2.3.1.0 | SARE_RS17665 and SARE_RS06170 | -
rxn10209_c0: anteisopentadecanoyl-glycerol-3-phosphate O-acyltransferase | Glycerol-3-phosphate + fa4coa -> CoA + 1-anteisopentadecanoyl-sn-glycerol 3-phosphate | cytosol | 2.3.1.15 | SARE_RS05840 | -
rxn10218_c0: anteisopentadecanoyl-1-acylglycerol-3-phosphate O-acyltransferase | fa4coa + 1-anteisopentadecanoyl-sn-glycerol 3-phosphate -> CoA + H+ + 1,2-dianteisopentadecanoyl-sn-glycerol 3-phosphate | cytosol | 2.3.1.51 | SARE_RS18830 and SARE_RS05740 and SARE_RS19235 and SARE_RS19860 | -
rxn10224_c0: anteisopentadecanoyl-phosphatidate cytidylyltransferase | CTP + 1,2-dianteisopentadecanoyl-sn-glycerol 3-phosphate <-> PPi + H+ + CDP-1,2-dianteisopentadecanoylglycerol | cytosol | 2.7.7.41 | SARE_RS06110 | -
rxn10230_c0: anteisopentadecanoyl-CDPdiacylglycerol-serine O-phosphatidyltransferase | L-Serine + CDP-1,2-dianteisopentadecanoylglycerol -> CMP + 2 H+ + Dianteisopentadecanoylphosphatidylserine | cytosol | 2.7.8.8 | SARE_RS20610 | -
rxn10236_c0: anteisopentadecanoyl-phosphatidylserine decarboxylase | 2 H+ + Dianteisopentadecanoylphosphatidylserine <-> CO2 + Dianteisopentadecanoylphosphatidylethanolamine | cytosol | 4.1.1.65 | SARE_RS20605 | -
rxn10263_c0: anteisopentadecanoyl-CDPdiacylglycerol:sn-glycerol-3-phosphate 3-phosphatidyltransferase | Glycerol-3-phosphate + CDP-1,2-dianteisopentadecanoylglycerol <-> CMP + Dianteisopentadecanoylphosphatidylglycerophosphate | cytosol | 2.7.8.5 | SARE_RS16955 and SARE_RS08755 and SARE_RS12375 and SARE_RS06685 | -
rxn05455_c0: 12-methyl-tridecanoyl-ACP:[acyl-carrier-protein] transferase | CoA + 2 H+ + 12-methyl-tridecanoyl-ACP <-> fa1coa + ACP | cytosol | 2.3.1.0 | SARE_RS17665 and SARE_RS06170 | -
rxn10216_c0: isotetradecanoyl-1-acylglycerol-3-phosphate O-acyltransferase | fa1coa + 1-isotetradecanoyl-sn-glycerol 3-phosphate -> CoA + H+ + 1,2-diisotetradecanoyl-sn-glycerol 3-phosphate | cytosol | 2.3.1.51 | SARE_RS18830 and SARE_RS19235 and SARE_RS05740 and SARE_RS19860 | -
rxn10222_c0: isotetradecanoyl-phosphatidate cytidylyltransferase | CTP + 1,2-diisotetradecanoyl-sn-glycerol 3-phosphate <-> PPi + H+ + CDP-1,2-diisotetradecanoylglycerol | cytosol | 2.7.7.41 | SARE_RS06110 | -
rxn10228_c0: isotetradecanoyl-CDPdiacylglycerol-serine O-phosphatidyltransferase | L-Serine + CDP-1,2-diisotetradecanoylglycerol -> CMP + 2 H+ + Diisotetradecanoylphosphatidylserine | cytosol | 2.7.8.8 | SARE_RS20610 | -
rxn10234_c0: isotetradecanoyl-phosphatidylserine decarboxylase | 2 H+ + Diisotetradecanoylphosphatidylserine <-> CO2 + Diisotetradecanoylphosphatidylethanolamine | cytosol | 4.1.1.65 | SARE_RS20605 | -
rxn10261_c0: isotetradecanoyl-CDPdiacylglycerol:sn-glycerol-3-phosphate 3-phosphatidyltransferase | Glycerol-3-phosphate + CDP-1,2-diisotetradecanoylglycerol <-> CMP + Diisotetradecanoylphosphatidylglycerophosphate | cytosol | 2.7.8.5 | SARE_RS16955 and SARE_RS08755 and SARE_RS12375 and SARE_RS06685 | -
rxn10207_c0: isotetradecanoyl-glycerol-3-phosphate O-acyltransferase | Glycerol-3-phosphate + fa1coa -> CoA + 1-isotetradecanoyl-sn-glycerol 3-phosphate | cytosol | 2.3.1.15 | SARE_RS05840 | -
rxn05454_c0: 15-methyl-hexa-decanoyl-ACP:[acyl-carrier-protein] transferase | CoA + 2 H+ + 15-methyl-hexa-decanoyl-ACP <-> fa11coa + ACP | cytosol | 2.3.1.0 | SARE_RS17665 and SARE_RS06170 | -
rxn10205_c0: isoheptadecanoyl-glycerol-3-phosphate O-acyltransferase | Glycerol-3-phosphate + fa11coa -> CoA + 1-isoheptadecanoyl-sn-glycerol 3-phosphate | cytosol | 2.3.1.15 | SARE_RS05840 | -
rxn10214_c0: isoheptadecanoyl-1-acylglycerol-3-phosphate O-acyltransferase | fa11coa + 1-isoheptadecanoyl-sn-glycerol 3-phosphate -> CoA + H+ + 1,2-diisoheptadecanoyl-sn-glycerol 3-phosphate | cytosol | 2.3.1.51 | SARE_RS05740 and SARE_RS19235 and SARE_RS18830 and SARE_RS19860 | -
rxn10220_c0: isoheptadecanoyl-phosphatidate cytidylyltransferase | CTP + 1,2-diisoheptadecanoyl-sn-glycerol 3-phosphate <-> PPi + H+ + CDP-1,2-diisoheptadecanoylglycerol | cytosol | 2.7.7.41 | SARE_RS06110 | -
rxn10226_c0: isoheptadecanoyl-CDPdiacylglycerol-serine O-phosphatidyltransferase | L-Serine + CDP-1,2-diisoheptadecanoylglycerol -> CMP + 2 H+ + Diisoheptadecanoylphosphatidylserine | cytosol | 2.7.8.8 | SARE_RS20610 | -
rxn10232_c0: isoheptadecanoyl-phosphatidylserine decarboxylase | 2 H+ + Diisoheptadecanoylphosphatidylserine <-> CO2 + Diisoheptadecanoylphosphatidylethanolamine | cytosol | 4.1.1.65 | SARE_RS20605 | -
rxn10259_c0: isoheptadecanoyl-CDPdiacylglycerol:sn-glycerol-3-phosphate 3-phosphatidyltransferase | Glycerol-3-phosphate + CDP-1,2-diisoheptadecanoylglycerol <-> CMP + Diisoheptadecanoylphosphatidylglycerophosphate | cytosol | 2.7.8.5 | SARE_RS16955 and SARE_RS08755 and SARE_RS12375 and SARE_RS06685 | -
rxn10265_c0: isoheptadecanoyl-Phosphatidylglycerophosphate phosphohydrolase | H2O + Diisoheptadecanoylphosphatidylglycerophosphate -> Phosphate + H+ + Diisoheptadecanoylphosphatidylglycerol | cytosol | 3.1.3.27 | - | -
rxn10337_c0: isoheptadecanoyl-cardiolipin synthase | 2 Diisoheptadecanoylphosphatidylglycerol -> Glycerol + Isoheptadecanoylcardiolipin (B. subtilis) | cytosol | - | - | -
rxn05383_c0: 3-methylbutanoyl-CoA:[acyl-carrier-protein] transferase | Isovaleryl-CoA + ACP <-> CoA + H+ + isovaleryl-ACP | cytosol | 2.3.1.0 | SARE_RS17665 and SARE_RS06170 | -
rxn05384_c0: 3-methylbutanoyl-ACP:malonyl-[acyl-carrier-protein] C-acyltransferase (decarboxylating) | Malonyl-acyl-carrierprotein- + isovaleryl-ACP -> CO2 + ACP + 5-methyl-3-oxo-hexanoyl-ACP | cytosol | 2.3.1.0 | SARE_RS13095 and SARE_RS10195 and SARE_RS10010 and SARE_RS13110 and SARE_RS05280 and SARE_RS17670 and SARE_RS10625 and SARE_RS17680 and SARE_RS02410 | -
rxn05385_c0: 5-methyl-3-oxo-hexanoyl-ACP:NADP+ oxidoreductase | NADPH + H+ + 5-methyl-3-oxo-hexanoyl-ACP <-> NADP + 5-methyl-3-hydroxy-hexanoyl-ACP | cytosol | 1.1.1.0 | SARE_RS20495 and SARE_RS13785 and SARE_RS05285 and SARE_RS14215 and SARE_RS02210 and SARE_RS00505 and SARE_RS00725 and SARE_RS14475 and SARE_RS15865 and SARE_RS11870 and SARE_RS16085 and SARE_RS02365 and SARE_RS19780 and SARE_RS10465 | -
rxn05386_c0: 5-methyl-3-hydroxy-hexanoyl-ACP hydro-lyase | 5-methyl-3-hydroxy-hexanoyl-ACP -> H2O + 5-methyl-trans-hex-2-enoyl-ACP | cytosol | 4.2.1.0 | - | -
rxn05387_c0: 5-methyl-trans-hex-2-enoyl-ACP:NADP+ oxidoreductase (A-specific) | NADPH + H+ + 5-methyl-trans-hex-2-enoyl-ACP -> NADP + 5-methyl-hexanoyl-ACP | cytosol | 1.3.1.0 | SARE_RS15700 | -
rxn05388_c0: 5-methyl-hexanoyl-ACP:malonyl-[acyl-carrier-protein] C-acyltransferase (decarboxylating) | Malonyl-acyl-carrierprotein- + 5-methyl-hexanoyl-ACP -> CO2 + ACP + 7-methyl-3-oxo-octanoyl-ACP | cytosol | 2.3.1.0 | SARE_RS13095 and SARE_RS10195 and SARE_RS10010 and SARE_RS13110 and SARE_RS05280 and SARE_RS17670 and SARE_RS10625 and SARE_RS17680 and SARE_RS02410 | -
rxn05389_c0: 7-methyl-3-oxo-octanoyl-ACP:NADP+ oxidoreductase | NADPH + H+ + 7-methyl-3-oxo-octanoyl-ACP <-> NADP + 7-methyl-3-hydroxy-octanoyl-ACP | cytosol | 1.1.1.0 | SARE_RS20495 and SARE_RS13785 and SARE_RS05285 and SARE_RS14215 and SARE_RS02210 and SARE_RS14475 and SARE_RS19780 and SARE_RS00725 and SARE_RS15865 and SARE_RS11870 and SARE_RS16085 and SARE_RS02365 and SARE_RS00505 and SARE_RS10465 | -
rxn05390_c0: 7-methyl-3-hydroxy-octanoyl-ACP hydro-lyase | 7-methyl-3-hydroxy-octanoyl-ACP -> H2O + 7-methyl-trans-oct-2-enoyl-ACP | cytosol | 4.2.1.0 | - | -
rxn05440_c0: 7-methyl-trans-oct-2-enoyl-ACP:NAD+ oxidoreductase (A-specific) | NADH + H+ + 7-methyl-trans-oct-2-enoyl-ACP -> NAD + 7-methyl-octanoyl-ACP | cytosol | 1.3.1.0 | SARE_RS15860 | -
rxn05392_c0: 7-methyl-octanoyl-ACP:malonyl-[acyl-carrier-protein] C-acyltransferase (decarboxylating) | Malonyl-acyl-carrierprotein- + 7-methyl-octanoyl-ACP -> CO2 + ACP + 9-methyl-3-oxo-decanoyl-ACP | cytosol | 2.3.1.0 | SARE_RS10195 and SARE_RS10010 and SARE_RS17680 and SARE_RS13110 and SARE_RS05280 and SARE_RS17670 and SARE_RS10625 and SARE_RS13095 and SARE_RS02410 | -
rxn05393_c0: 9-methyl-3-oxo-decanoyl-ACP:NADP+ oxidoreductase | NADPH + H+ + 9-methyl-3-oxo-decanoyl-ACP <-> NADP + 9-methyl-3-hydroxy-decanoyl-ACP | cytosol | 1.1.1.0 | SARE_RS20495 and SARE_RS13785 and SARE_RS05285 and SARE_RS14215 and SARE_RS02210 and SARE_RS14475 and SARE_RS00725 and SARE_RS19780 and SARE_RS15865 and SARE_RS11870 and SARE_RS16085 and SARE_RS02365 and SARE_RS00505 and SARE_RS10465 | -
rxn05394_c0: 9-methyl-3-hydroxy-decanoyl-ACP hydro-lyase | 9-methyl-3-hydroxy-decanoyl-ACP -> H2O + 9-methyl-trans-dec-2-enoyl-ACP | cytosol | 4.2.1.0 | - | -
rxn05441_c0: 9-methyl-trans-dec-2-enoyl-ACP:NAD+ oxidoreductase (A-specific) | NADH + H+ + 9-methyl-trans-dec-2-enoyl-ACP -> NAD + 9-methyl-decanoyl-ACP | cytosol | 1.3.1.0 | SARE_RS15860 | -
rxn05396_c0: 9-methyl-decanoyl-ACP:malonyl-[acyl-carrier-protein] C-acyltransferase (decarboxylating) | Malonyl-acyl-carrierprotein- + 9-methyl-decanoyl-ACP -> CO2 + ACP + 11-methyl-3-oxo-dodecanoyl-ACP | cytosol | 2.3.1.0 | SARE_RS10195 and SARE_RS10010 and SARE_RS17680 and SARE_RS13110 and SARE_RS05280 and SARE_RS17670 and SARE_RS10625 and SARE_RS13095 and SARE_RS02410 | -
rxn05397_c0: 11-methyl-3-oxo-dodecanoyl-ACP:NADP+ oxidoreductase | NADPH + H+ + 11-methyl-3-oxo-dodecanoyl-ACP <-> NADP + 11-methyl-3-hydroxy-dodecanoyl-ACP | cytosol | 1.1.1.0 | SARE_RS20495 and SARE_RS13785 and SARE_RS05285 and SARE_RS14215 and SARE_RS02210 and SARE_RS14475 and SARE_RS19780 and SARE_RS00725 and SARE_RS15865 and SARE_RS11870 and SARE_RS16085 and SARE_RS02365 and SARE_RS00505 and SARE_RS10465 | -
rxn05398_c0: 11-methyl-3-hydroxy-dodecanoyl-ACP hydro-lyase | 11-methyl-3-hydroxy-dodecanoyl-ACP -> H2O + 11-methyl-trans-dodec-2-enoyl-ACP | cytosol | 4.2.1.0 | - | -
rxn05442_c0: 11-methyl-trans-dodec-2-enoyl-ACP:NAD+ oxidoreductase (A-specific) | NADH + H+ + 11-methyl-trans-dodec-2-enoyl-ACP -> NAD + 11-methyl-dodecanoyl-ACP | cytosol | 1.3.1.0 | SARE_RS15860 | -
rxn05400_c0: 11-methyl-dodecanoyl-ACP:malonyl-[acyl-carrier-protein] C-acyltransferase (decarboxylating) | Malonyl-acyl-carrierprotein- + 11-methyl-dodecanoyl-ACP -> CO2 + ACP + 13-methyl-3-oxo-tetra-decanoyl-ACP | cytosol | 2.3.1.0 | SARE_RS02410 and SARE_RS10195 and SARE_RS13110 and SARE_RS05280 and SARE_RS17670 and SARE_RS17680 and SARE_RS10625 and SARE_RS13095 and SARE_RS10010 | -
rxn05401_c0: 13-methyl-3-oxo-tetra-decanoyl-ACP:NADP+ oxidoreductase | NADPH + H+ + 13-methyl-3-oxo-tetra-decanoyl-ACP <-> NADP + 13-methyl-3-hydroxy-tetra-decanoyl-ACP | cytosol | 1.1.1.0 | SARE_RS20495 and SARE_RS13785 and SARE_RS05285 and SARE_RS14215 and SARE_RS02210 and SARE_RS14475 and SARE_RS00505 and SARE_RS00725 and SARE_RS15865 and SARE_RS11870 and SARE_RS16085 and SARE_RS02365 and SARE_RS19780 and SARE_RS10465 | -
rxn05402_c0: 13-methyl-3-hydroxy-tetra-decanoyl-ACP hydro-lyase | 13-methyl-3-hydroxy-tetra-decanoyl-ACP -> H2O + 13-methyl-trans-tetra-dec-2-enoyl-ACP | cytosol | 4.2.1.0 | - | -
rxn05443_c0: 13-methyl-trans-tetra-dec-2-enoyl-ACP:NAD+ oxidoreductase (A-specific) | NADH + H+ + 13-methyl-trans-tetra-dec-2-enoyl-ACP -> NAD + 13-methyl-tetra-decanoyl-ACP | cytosol | 1.3.1.0 | SARE_RS15860 | -
rxn05404_c0: 13-methyl-tetra-decanoyl-ACP:malonyl-[acyl-carrier-protein] C-acyltransferase (decarboxylating) | Malonyl-acyl-carrierprotein- + 13-methyl-tetra-decanoyl-ACP -> CO2 + ACP + 15-methyl-3-oxo-hexa-decanoyl-ACP | cytosol | 2.3.1.0 | SARE_RS13095 and SARE_RS10195 and SARE_RS02410 and SARE_RS13110 and SARE_RS05280 and SARE_RS17670 and SARE_RS10625 and SARE_RS17680 and SARE_RS10010 | -
rxn05405_c0: 15-methyl-3-oxo-hexa-decanoyl-ACP:NADP+ oxidoreductase | NADPH + H+ + 15-methyl-3-oxo-hexa-decanoyl-ACP <-> NADP + 15-methyl-3-hydroxy-hexa-decanoyl-ACP | cytosol | 1.1.1.0 | SARE_RS20495 and SARE_RS13785 and SARE_RS05285 and SARE_RS14215 and SARE_RS02210 and SARE_RS14475 and SARE_RS19780 and SARE_RS00725 and SARE_RS15865 and SARE_RS11870 and SARE_RS16085 and SARE_RS02365 and SARE_RS00505 and SARE_RS10465 | -
rxn05406_c0: 15-methyl-3-hydroxy-hexa-decanoyl-ACP hydro-lyase | 15-methyl-3-hydroxy-hexa-decanoyl-ACP -> H2O + 15-methyl-trans-hexa-dec-2-enoyl-ACP | cytosol | 4.2.1.0 | - | -
rxn05407_c0: 15-methyl-trans-hexa-dec-2-enoyl-ACP:NADP+ oxidoreductase (A-specific) | NADPH + H+ + 15-methyl-trans-hexa-dec-2-enoyl-ACP -> NADP + 15-methyl-hexa-decanoyl-ACP | cytosol | 1.3.1.0 | SARE_RS15700 | -
rxn05444_c0: 15-methyl-trans-hexa-dec-2-enoyl-ACP:NAD+ oxidoreductase (A-specific) | NADH + H+ + 15-methyl-trans-hexa-dec-2-enoyl-ACP -> NAD + 15-methyl-hexa-decanoyl-ACP | cytosol | 1.3.1.0 | SARE_RS15860 | -
rxn05403_c0: 13-methyl-trans-tetra-dec-2-enoyl-ACP:NADP+ oxidoreductase (A-specific) | NADPH + H+ + 13-methyl-trans-tetra-dec-2-enoyl-ACP -> NADP + 13-methyl-tetra-decanoyl-ACP | cytosol | 1.3.1.0 | SARE_RS15700 | -
rxn05399_c0: 11-methyl-trans-dodec-2-enoyl-ACP:NADP+ oxidoreductase (A-specific) | NADPH + H+ + 11-methyl-trans-dodec-2-enoyl-ACP -> NADP + 11-methyl-dodecanoyl-ACP | cytosol | 1.3.1.0 | SARE_RS15700 | -
rxn05395_c0: 9-methyl-trans-dec-2-enoyl-ACP:NADP+ oxidoreductase (A-specific) | NADPH + H+ + 9-methyl-trans-dec-2-enoyl-ACP -> NADP + 9-methyl-decanoyl-ACP | cytosol | 1.3.1.0 | SARE_RS15700 | -
rxn05391_c0: 7-methyl-trans-oct-2-enoyl-ACP:NADP+ oxidoreductase (A-specific) | NADPH + H+ + 7-methyl-trans-oct-2-enoyl-ACP -> NADP + 7-methyl-octanoyl-ACP | cytosol | 1.3.1.0 | SARE_RS15700 | -
rxn05439_c0: 5-methyl-trans-hex-2-enoyl-ACP:NAD+ oxidoreductase (A-specific) | NADH + H+ + 5-methyl-trans-hex-2-enoyl-ACP -> NAD + 5-methyl-hexanoyl-ACP | cytosol | 1.3.1.0 | SARE_RS15860 | -
rxn05410_c0: 4-methyl-3-oxo-pentanoyl-ACP:NADP+ oxidoreductase | NADPH + H+ + 4-methyl-3-oxo-pentanoyl-ACP <-> NADP + 4-methyl-3-hydroxy-pentanoyl-ACP | cytosol | 1.1.1.0 | SARE_RS20495 and SARE_RS13785 and SARE_RS05285 and SARE_RS14215 and SARE_RS02210 and SARE_RS14475 and SARE_RS19780 and SARE_RS00725 and SARE_RS15865 and SARE_RS11870 and SARE_RS16085 and SARE_RS02365 and SARE_RS00505 and SARE_RS10465 | -
rxn05360_c0: 4-methyl-3-oxo-hexanoyl-ACP:NADP+ oxidoreductase | NADPH + H+ + 4-methyl-3-oxo-hexanoyl-ACP <-> NADP + 4-methyl-3-hydroxy-hexanoyl-ACP | cytosol | 1.1.1.0 | SARE_RS20495 and SARE_RS13785 and SARE_RS05285 and SARE_RS14215 and SARE_RS02210 and SARE_RS14475 and SARE_RS00725 and SARE_RS19780 and SARE_RS15865 and SARE_RS11870 and SARE_RS16085 and SARE_RS02365 and SARE_RS00505 and SARE_RS10465 | -
rxn05361_c0: 4-methyl-3-hydroxy-hexanoyl-ACP hydro-lyase | 4-methyl-3-hydroxy-hexanoyl-ACP -> H2O + 4-methyl-trans-hex-2-enoyl-ACP | cytosol | 4.2.1.0 | - | -
rxn05362_c0: 4-methyl-trans-hex-2-enoyl-ACP:NADP+ oxidoreductase (A-specific) | NADPH + H+ + 4-methyl-trans-hex-2-enoyl-ACP -> NADP + 4-methyl-hexanoyl-ACP | cytosol | 1.3.1.0 | SARE_RS15700 | -
rxn05363_c0: 4-methyl-hexanoyl-ACP:malonyl-[acyl-carrier-protein] C-acyltransferase (decarboxylating) | Malonyl-acyl-carrierprotein- + 4-methyl-hexanoyl-ACP -> CO2 + ACP + 6-methyl-3-oxo-octanoyl-ACP | cytosol | 2.3.1.0 | SARE_RS02410 and SARE_RS10195 and SARE_RS13110 and SARE_RS05280 and SARE_RS17670 and SARE_RS17680 and SARE_RS10625 and SARE_RS13095 and SARE_RS10010 | -
rxn05364_c0: 6-methyl-3-oxo-octanoyl-ACP:NADP+ oxidoreductase | NADPH + H+ + 6-methyl-3-oxo-octanoyl-ACP <-> NADP + 6-methyl-3-hydroxy-octanoyl-ACP | cytosol | 1.1.1.0 | SARE_RS20495 and SARE_RS13785 and SARE_RS05285 and SARE_RS14215 and SARE_RS02210 and SARE_RS14475 and SARE_RS00725 and SARE_RS19780 and SARE_RS15865 and SARE_RS11870 and SARE_RS16085 and SARE_RS02365 and SARE_RS00505 and SARE_RS10465 | -
rxn05365_c0: 6-methyl-3-hydroxy-octanoyl-ACP hydro-lyase | 6-methyl-3-hydroxy-octanoyl-ACP -> H2O + 6-methyl-trans-oct-2-enoyl-ACP | cytosol | 4.2.1.0 | - | -
rxn05434_c0: 6-methyl-trans-oct-2-enoyl-ACP:NAD+ oxidoreductase (A-specific) | NADH + H+ + 6-methyl-trans-oct-2-enoyl-ACP -> NAD + 6-methyl-octanoyl-ACP | cytosol | 1.3.1.0 | SARE_RS15860 | -
rxn05367_c0: 6-methyl-octanoyl-ACP:malonyl-[acyl-carrier-protein] C-acyltransferase (decarboxylating) | Malonyl-acyl-carrierprotein- + 6-methyl-octanoyl-ACP -> CO2 + ACP + 8-methyl-3-oxo-decanoyl-ACP | cytosol | 2.3.1.0 | SARE_RS10195 and SARE_RS10010 and SARE_RS13110 and SARE_RS05280 and SARE_RS17670 and SARE_RS17680 and SARE_RS10625 and SARE_RS13095 and SARE_RS02410 | -
rxn05368_c0: 8-methyl-3-oxo-decanoyl-ACP:NADP+ oxidoreductase | NADPH + H+ + 8-methyl-3-oxo-decanoyl-ACP <-> NADP + 8-methyl-3-hydroxy-decanoyl-ACP | cytosol | 1.1.1.0 | SARE_RS20495 and SARE_RS13785 and SARE_RS05285 and SARE_RS14215 and SARE_RS02210 and SARE_RS00505 and SARE_RS14475 and SARE_RS00725 and SARE_RS15865 and SARE_RS11870 and SARE_RS16085 and SARE_RS02365 and SARE_RS19780 and SARE_RS10465 | -
rxn05369_c0: 8-methyl-3-hydroxy-decanoyl-ACP hydro-lyase | 8-methyl-3-hydroxy-decanoyl-ACP -> H2O + 8-methyl-trans-dec-2-enoyl-ACP | cytosol | 4.2.1.0 | - | -
rxn05435_c0: 8-methyl-trans-dec-2-enoyl-ACP:NAD+ oxidoreductase (A-specific) | NADH + H+ + 8-methyl-trans-dec-2-enoyl-ACP -> NAD + 8-methyl-decanoyl-ACP | cytosol | 1.3.1.0 | SARE_RS15860 | -
rxn05371_c0: 8-methyl-decanoyl-ACP:malonyl-[acyl-carrier-protein] C-acyltransferase (decarboxylating) | Malonyl-acyl-carrierprotein- + 8-methyl-decanoyl-ACP -> CO2 + ACP + 10-methyl-3-oxo-dodecanoyl-ACP | cytosol | 2.3.1.0 | SARE_RS10195 and SARE_RS10010 and SARE_RS17680 and SARE_RS13110 and SARE_RS05280 and SARE_RS17670 and SARE_RS10625 and SARE_RS13095 and SARE_RS02410 | -
rxn05372_c0: 10-methyl-3-oxo-dodecanoyl-ACP:NADP+ oxidoreductase | NADPH + H+ + 10-methyl-3-oxo-dodecanoyl-ACP <-> NADP + 10-methyl-3-hydroxy-dodecanoyl-ACP | cytosol | 1.1.1.0 | SARE_RS20495 and SARE_RS13785 and SARE_RS05285 and SARE_RS14215 and SARE_RS00505 and SARE_RS14475 and SARE_RS00725 and SARE_RS02210 and SARE_RS15865 and SARE_RS11870 and SARE_RS16085 and SARE_RS02365 and SARE_RS19780 and SARE_RS10465 | -
rxn05373_c0: 10-methyl-3-hydroxy-dodecanoyl-ACP hydro-lyase | 10-methyl-3-hydroxy-dodecanoyl-ACP -> H2O + 10-methyl-trans-dodec-2-enoyl-ACP | cytosol | 4.2.1.0 | - | -
rxn05374_c0: 10-methyl-trans-dodec-2-enoyl-ACP:NADP+ oxidoreductase (A-specific) | NADPH + H+ + 10-methyl-trans-dodec-2-enoyl-ACP -> NADP + 10-methyl-dodecanoyl-ACP | cytosol | 1.3.1.0 | SARE_RS15700 | -